# Cardiolipin Biosynthesis CL(18:1(9Z)/22:5(4Z,7Z,10Z,13Z,16Z)/18:2(9Z,12Z)/22:5(7Z,10Z,13Z,16Z,19Z)) (SMP0029169, PW030046)

Organism: Homo sapiens
Category: Metabolic

## Summary
Cardiolipin (CL) is an important component of the inner mitochondrial membrane where it constitutes about 20% of the total lipid composition. It is essential for the optimal function of numerous enzymes that are involved in mitochondrial energy metabolism. (Wikipedia) Cardiolipin biosynthesis occurs mainly in the mitochondria, but there also exists an alternative synthesis route for CDP-diacylglycerol that takes place in the endoplasmic reticulum. This second route may supplement this pathway. All membrane-localized enzymes are coloured dark green in the image. First, dihydroxyacetone phosphate (or glycerone phosphate) from glycolysis is used by the cytosolic enzyme glycerol-3-phosphate dehydrogenase [NAD(+)] to synthesize sn-glycerol 3-phosphate. Second, the mitochondrial outer membrane enzyme glycerol-3-phosphate acyltransferase esterifies an acyl-group to the sn-1 position of sn-glycerol 3-phosphate to form 1-acyl-sn-glycerol 3-phosphate (lysophosphatidic acid or LPA). Third, the enzyme 1-acyl-sn-glycerol-3-phosphate acyltransferase converts LPA into phosphatidic acid (PA or 1,2-diacyl-sn-glycerol 3-phosphate) by esterifying an acyl-group to the sn-2 position of the glycerol backbone. PA is then transferred to the inner mitochondrial membrane to continue cardiolipin synthesis. Fourth, magnesium-dependent phosphatidate cytidylyltransferase catalyzes the conversion of PA into CDP-diacylglycerol. Fifth, CDP-diacylglycerol--glycerol-3-phosphate 3-phosphatidyltransferase synthesizes phosphatidylglycerophosphate (PGP). Sixth, phosphatidylglycerophosphatase and protein-tyrosine phosphatase dephosphorylates PGP to form phosphatidylglycerol (PG). Last, cardiolipin synthase catalyzes the synthesis of cardiolipin by transferring a phosphatidyl group from a second CDP-diacylglycerol to PG. It requires a divalent metal cation cofactor.

## Reactions
1. NADH + Dihydroxyacetone phosphate + Hydrogen Ion => NAD + Glycerol 3-phosphate; catalysed by Glycerol-3-phosphate dehydrogenase [NAD(+)], cytoplasmic (GPD1)
2. Oleoyl-CoA + Glycerol 3-phosphate => Coenzyme A + LPA(18:1(9Z)/0:0); catalysed by Glycerol-3-phosphate acyltransferase 1, mitochondrial (GPAM)
3. Osbondoyl-CoA + LPA(18:1(9Z)/0:0) => Coenzyme A + PA(18:1(9Z)/22:5(4Z,7Z,10Z,13Z,16Z)); catalysed by 1-acyl-sn-glycerol-3-phosphate acyltransferase epsilon (AGPAT5)
4. Cytidine triphosphate + PA(18:1(9Z)/22:5(4Z,7Z,10Z,13Z,16Z)) => CDP-DG(18:1(9Z)/22:5(4Z,7Z,10Z,13Z,16Z)) + Pyrophosphate; catalysed by Phosphatidate cytidylyltransferase 2 (CDS2); EC 2.7.7.41
5. CDP-DG(18:1(9Z)/22:5(4Z,7Z,10Z,13Z,16Z)) + Glycerol 3-phosphate => Cytidine monophosphate + PGP(18:1(9Z)/22:5(4Z,7Z,10Z,13Z,16Z)); catalysed by CDP-diacylglycerol--glycerol-3-phosphate 3-phosphatidyltransferase, mitochondrial (PGS1); EC 2.7.8.5
6. Water + PGP(18:1(9Z)/22:5(4Z,7Z,10Z,13Z,16Z)) => PG(18:1(9Z)/22:5(4Z,7Z,10Z,13Z,16Z)) + Phosphate; catalysed by Phosphatidylglycerophosphatase and protein-tyrosine phosphatase 1 (PTPMT1)
7. PG(18:1(9Z)/22:5(4Z,7Z,10Z,13Z,16Z)) + CDP-DG(18:2(9Z,12Z)/22:5(7Z,10Z,13Z,16Z,19Z)) => Cytidine monophosphate + CL(18:1(9Z)/22:5(4Z,7Z,10Z,13Z,16Z)/18:2(9Z,12Z)/22:5(7Z,10Z,13Z,16Z,19Z)); catalysed by Cardiolipin synthase (CRLS1)

## Linked pathways
Glycolysis via Dihydroxyacetone phosphate

## Proteins
Phosphatidate cytidylyltransferase 2 (CDS2, O95674); Cardiolipin synthase (CRLS1, Q9UJA2); CDP-diacylglycerol--glycerol-3-phosphate 3-phosphatidyltransferase, mitochondrial (PGS1, Q32NB8); Glycerol-3-phosphate acyltransferase 1, mitochondrial (GPAM, Q9HCL2); Glycerol-3-phosphate dehydrogenase [NAD(+)], cytoplasmic (GPD1, P21695); Phosphatidylglycerophosphatase and protein-tyrosine phosphatase 1 (PTPMT1, Q8WUK0); 1-acyl-sn-glycerol-3-phosphate acyltransferase epsilon (AGPAT5, Q9NUQ2)

## Metabolites
CDP-DG(18:1(9Z)/22:5(4Z,7Z,10Z,13Z,16Z)); CDP-DG(18:2(9Z,12Z)/22:5(7Z,10Z,13Z,16Z,19Z)); CL(18:1(9Z)/22:5(4Z,7Z,10Z,13Z,16Z)/18:2(9Z,12Z)/22:5(7Z,10Z,13Z,16Z,19Z)); Coenzyme A; Cytidine monophosphate; Cytidine triphosphate; Dihydroxyacetone phosphate; Glycerol 3-phosphate; Hydrogen Ion; LPA(18:1(9Z)/0:0); NAD; NADH; Oleoyl-CoA; Osbondoyl-CoA; PA(18:1(9Z)/22:5(4Z,7Z,10Z,13Z,16Z)); PG(18:1(9Z)/22:5(4Z,7Z,10Z,13Z,16Z)); PGP(18:1(9Z)/22:5(4Z,7Z,10Z,13Z,16Z)); Phosphate; Pyrophosphate; Water

## References
PMID 16678169, PMID 21173190, PMID 22409430, PMID 18238778, PMID 16460752, PMID 24549054, PMID 7772607, PMID 14702039, PMID 17974005